Path2Models BMID000000140916: beta-Alanine metabolism
Organism: Pyrococcus kodakaraensis (strain ATCC BAA-918 / JCM 12380 / KOD1)
3 reactions and 5 genes.
The model assigns no subsystems; reactions are grouped by the KEGG pathway of their KEGG reaction, so a group may be only a fragment of its pathway. Arrows are two-way because the pipeline did not curate directions.

1. S-adenosylmethioninamine:spermidine 3-aminopropyltransferase (MNXR4895_i), EC 2.5.1.16, 2.5.1.22
   H(+) + 5'-S-methyl-5'-thioadenosine + spermine(4+) <-> spermidine(3+) + S-adenosylmethioninaminium  (intracellular)
   Genes: speE [TK0147]

2. beta-alanine:2-oxoglutarate aminotransferase (MNXR32735_i), EC 2.6.1.19, 2.6.1.55
   3-oxopropanoate + L-glutamate <-> beta-alanine zwitterion + 2-oxoglutarate  (intracellular)
   Genes: TK_RS05975 [TK1211] or TK_RS10530 [TK2101] or MetaCyc_GH72_1227_MONOMER or MetaCyc_GH72_2143_MONOMER

3. L-Alanine:3-oxopropanoate aminotransferase (MNXR738_i), EC 2.6.1.18
   3-oxopropanoate + L-alanine zwitterion <-> beta-alanine zwitterion + pyruvate  (intracellular)
   Genes: TK_RS05975 [TK1211] or TK_RS10530 [TK2101]

Genes: speE, TK_RS05975, TK_RS10530, MetaCyc_GH72_1227_MONOMER, MetaCyc_GH72_2143_MONOMER